One subsystem of Path2Models BMID000000141887, a genome-scale metabolic model of Frankia alni (strain ACN14a): 3 reactions and 7 genes.
The model assigns no subsystems; reactions are grouped by the KEGG pathway of their KEGG reaction, so a group may be only a fragment of its pathway. Arrows are two-way because the pipeline did not curate directions.

1. 2,3-dihydro-2,3-dihydroxybenzoate:NAD+ oxidoreductase, EC 1.3.1.28
   H(+) + NADH(2-) + 2,3-dihydroxybenzoate <-> 2,3-dihydroxy-2,3-dihydrobenzoate + NAD(+)  (intracellular)

2. Isochorismate pyruvate-hydrolase, EC 3.3.2.1
   H2O + isochorismate(2-) <-> 2,3-dihydroxy-2,3-dihydrobenzoate + pyruvate  (intracellular)
   Genes: MetaCyc_GJ82_3351_MONOMER or MetaCyc_GJ82_3437_MONOMER or MetaCyc_GJ82_4201_MONOMER or MetaCyc_GJ82_4400_MONOMER or MetaCyc_GJ82_6061_MONOMER or MetaCyc_GJ82_6199_MONOMER or MetaCyc_GJ82_6301_MONOMER

3. chorismate hydroxymutase, EC 5.4.4.2, 5.4.99.6
   chorismate(2-) <-> isochorismate(2-)  (intracellular)

Genes: MetaCyc_GJ82_3351_MONOMER, MetaCyc_GJ82_3437_MONOMER, MetaCyc_GJ82_4201_MONOMER, MetaCyc_GJ82_4400_MONOMER, MetaCyc_GJ82_6061_MONOMER, MetaCyc_GJ82_6199_MONOMER, MetaCyc_GJ82_6301_MONOMER

Subsystem: Biosynthesis of siderophore group nonribosomal peptides